Butanoate metabolism in Candida albicans
Subsystem of candida_albicans (mohammadmirhakkak/Candida-albicans-microbiome-interaction), a genome-scale metabolic model of Candida albicans. It holds 4 reactions and 4 genes.
The model file names no subsystems; reactions are grouped by the subsystem or pathway that their identifiers have in BiGG, VMH, KEGG or MetaCyc, so a group may be only a fragment of its pathway.

1. 2-Hydroxyglutarate:(acceptor) 2-oxidoreductase (R03534KEGGR03534)
   FAD + 2-hydroxyglutarate ⇌ 2-oxoglutarate + FADH2  (cytosol)

2. (R)-Acetoin:NAD+ oxidoreductase (R02855KEGGR02855)
   NADH + diacetyl → NAD(+) + (R)-acetoin  (cytosol)
   Genes: IFE1 [CAALFM_C104750WA] or IFE2 [CAALFM_CR05340CA]

3. rxn02528 (R03545KEGGR03545)
   NADPH + butanal ⇌ NADP(+) + n-butanol  (cytosol)
   Genes: IFE1 [CAALFM_C104750WA] or IFE2 [CAALFM_CR05340CA] or FOX2 [CAALFM_C300810CA] or CAALFM_C401510WA

4. butanal:NADP+ oxidoreductase (CoA-acylating) (R01173KEGGR01173)
   NADP(+) + coenzyme A + butanal ⇌ NADPH + butyryl-CoA  (cytosol)

Genes: IFE1, IFE2, FOX2, CAALFM_C401510WA